iECO26_1355 (pascalaldo/bigg_models_data): Aromatic Acid Breakdown
Organism: an organism or community that the file does not name
15 reactions and 16 genes.
The model file names no subsystems; reactions are grouped by the subsystem or pathway that their identifiers have in BiGG, VMH, KEGG or MetaCyc, so a group may be only a fragment of its pathway.

- 3 Nitrotyramine + H2O + O2 -> 4 Hydroxy 3 Nitro Phenylacetaldehyde + Hydrogen peroxide + Ammonium in the periplasm. 3 Nitrotyramine oxygen oxidoreductase deaminating flavin containing periplasm, encoded by ECO26_1990.
- 5-Carboxy-2-oxohept-3-enedioate -> 2-Hydroxyhepta-2-4-dienedioate + CO2 in the cytosol. OPET decarboxylase, encoded by ECO26_5557.
- 3 4 Dihydroxyphenylacetyl CoA + H2O -> 3 4 Dihydroxyphenylacetaldehyde + CoA in the cytosol. Phenylacetyl CoA thioesterase, encoded by ECO26_2000.
- 3 4 Dihydroxyphenylacetaldehyde + H2O + NAD+ -> 3-4-Dihydroxyphenylacetate + 2 H+ + NADH in the cytosol. aldehyde dehydrogenase 3 4 dihydroxyphenylacetaldehyde NAD (EC 1.2.1.29, 1.2.1.3, 1.2.1.5), encoded by ECO26_1989.
- 4 Hydroxyphenylacetaldehyde + H2O + NAD+ -> 4-Hydroxyphenylacetate + 2 H+ + NADH in the cytosol. aldehyde dehydrogenase 4 hydroxyphenylacetaldehyde NAD (EC 1.2.1.53), encoded by ECO26_1989.
- 3 Hydroxyphenylacetic acid [periplasm] + H+ [periplasm] -> 3 Hydroxyphenylacetic acid [cytosol] + H+ [cytosol]. HPA permease, encoded by ECO26_5551.
- 3 Hydroxyphenylacetic acid + H+ + NADH + O2 -> 3-4-Dihydroxyphenylacetate + H2O + NAD+ in the cytosol. HPA monooxygenase (EC 1.14.13.3, 1.14.14.9), encoded by ECO26_5548 and ECO26_5549.
- 3 5 Dihydroxyphenylacetyl CoA + H2O -> 3 5 Dihydroxyphenylacetic acid + CoA in the cytosol. Phenylacetyl CoA thioesterase, encoded by ECO26_2000.
- H2O + Phenylacetyl-CoA -> CoA + Phenylacetic acid in the cytosol. Phenylacetyl CoA thioesterase (EC 3.1.2, 3.1.2.-, 3.1.2.20), encoded by ECO26_2000.
- 4 Hydroxy 3 Nitro Phenylacetaldehyde + H2O + NAD+ -> 4 Hydroxy 3 Nitro Phenylacetic acid + 2 H+ + NADH in the cytosol. aldehyde dehydrogenase 4 hydroxy 3 nitrophenylacetaldehyde NAD, encoded by ECO26_1989.
- H2O + 4 Hydroxyphenylacetyl CoA -> 4-Hydroxyphenylacetate + CoA in the cytosol. Phenylacetyl CoA thioesterase (EC 3.1.2, 3.1.2.20), encoded by ECO26_2000.
- 2 Hydroxyphenylacetyl CoA + H2O -> 2 hydroxyphenylacetate + CoA in the cytosol. Phenylacetyl CoA thioesterase, encoded by ECO26_2000.
- 3 Hydroxyphenylacetyl CoA + H2O -> 3 Hydroxyphenylacetic acid + CoA in the cytosol. Phenylacetyl CoA thioesterase (EC 3.1.2, 3.1.2.20, 3.1.2.23), encoded by ECO26_2000.
- H2 + O2 + Phenylacetyl-CoA -> 2 3 Dihydroxy 2 3 dihydrophenylacetyl CoA in the cytosol. Phenylacetyl CoA oxygenase/reductase, encoded by (ECO26_1992 and ECO26_1993 and ECO26_1994 and ECO26_1995 and ECO26_1996) or (ECO26_1992 and ECO26_1993 and ECO26_1994 and ECO26_1995).
- Phenylacetic acid [extracellular space] <-> Phenylacetic acid [periplasm]. Phenylacetic acid transport via outer membrane porin, encoded by ECO26_0297 or ECO26_1056 or ECO26_1980 or ECO26_3142.

Genes: ECO26_1990, ECO26_5557, ECO26_2000, ECO26_1989, ECO26_5551, ECO26_1992, ECO26_1993, ECO26_1994, ECO26_1995, ECO26_1996, ECO26_0297, ECO26_1056, ECO26_1980, ECO26_3142, ECO26_5548, ECO26_5549